Glycerophospholipid metabolism in Pseudomonas denitrificans ATCC 13867
Subsystem of Path2Models BMID000000142055, a genome-scale metabolic model of Pseudomonas denitrificans ATCC 13867. It holds 20 reactions and 20 genes.
The model assigns no subsystems; reactions are grouped by the KEGG pathway of their KEGG reaction, so a group may be only a fragment of its pathway. Arrows are two-way because the pipeline did not curate directions.

1. CDP-diacylglycerol:L-serine 3-phosphatidyltransferase (MNXR58187_i), EC 2.7.8.8
   H(+) + CMP + 3-sn-phosphatidyl-L-serine <=> a CDP-diacylglycerol + L-serine  (intracellular)
   Genes: H681_20855

2. CDP-diacylglycerol:choline O-phosphatidyltransferase (MNXR26340_i), EC 2.7.8.24
   H(+) + a 1,2-diacyl-sn-glycero-3-phosphocholine + CMP <=> a CDP-diacylglycerol + choline  (intracellular)
   Genes: H681_19180

3. CTP:phosphatidate cytidyltransferase (MNXR5890_i), EC 2.7.7.41
   H(+) + diphosphate(3-) + a CDP-diacylglycerol <=> H(+) + a 1,2-diacylglycerol-3-phosphate + CTP(3-)  (intracellular)
   Genes: H681_07585

4. acyl-CoA:1-acyl-sn-glycerol-3-phosphate 2-O-acyltransferase (MNXR7806_i), EC 2.3.1.51
   a 1,2-diacylglycerol-3-phosphate + CoA <=> 1-acyl-sn-glycerol 3-phosphate + acyl-CoA  (intracellular)
   Genes: H681_00180 or H681_07970 or H681_20445

5. acyl-CoA:sn-glycerol-3-phosphate 1-O-acyltransferase (MNXR6027_i), EC 2.3.1.15
   CoA + 1-acyl-sn-glycerol 3-phosphate <=> acyl-CoA + sn-glycerol 3-phosphate(2-)  (intracellular)
   Genes: H681_02435 or H681_07455 or H681_16055

6. sn-Glycero-3-phosphoethanolamine glycerophosphohydrolase (MNXR2803_i), EC 3.1.4.2, 3.1.4.46
   H2O + sn-glycero-3-phosphoethanolamine zwitterion <=> H(+) + ethanolamine + sn-glycerol 3-phosphate(2-)  (intracellular)
   Genes: H681_16165

7. ethanolamine ammonia-lyase (acetaldehyde-forming) (MNXR1921_i), EC 4.3.1.7
   NH4(+) + acetaldehyde <=> ethanolamine  (intracellular)
   Genes: H681_04030 or H681_04035

8. L-1-phosphatidylethanolamine:L-serine phosphatidyltransferase (MNXR57369_i), EC 2.7.8.29
   ethanolamine + 3-sn-phosphatidyl-L-serine <=> sn-glycero-3-phosphoethanolamine zwitterion + L-serine  (intracellular)
   Genes: H681_22210

9. Phsophatidyl-L-serine carboxy-lyase (MNXR56304_i), EC 4.1.1.65
   H(+) + 3-sn-phosphatidyl-L-serine <=> CO(2) + sn-glycero-3-phosphoethanolamine zwitterion  (intracellular)
   Genes: H681_22210

10. sn-Glycerol-3-phosphate:NAD+ 2-oxidoreductase (MNXR2438_i), EC 1.1.1.261, 1.1.1.8, 1.1.1.94
   H(+) + NADH(2-) + glycerone phosphate <=> sn-glycerol 3-phosphate(2-) + NAD(+)  (intracellular)
   Genes: H681_09930

11. sn-Glycerol-3-phosphate:NADP+ 2-oxidoreductase (MNXR2439_i), EC 1.1.1.261, 1.1.1.94
   H(+) + NADPH + glycerone phosphate <=> NADP(+) + sn-glycerol 3-phosphate(2-)  (intracellular)
   Genes: H681_09930

12. sn-Glycerol-3-phosphate:(acceptor) 2-oxidoreductase (MNXR55514_i), EC 1.1.5.3, 1.1.99.5
   H(+) + sn-glycerol 3-phosphate(2-) + FAD <=> H(+) + FADH2 + glycerone phosphate  (intracellular)
   Genes: H681_07075 or H681_16320

13. Phosphatidylglycerophosphate phosphohydrolase (MNXR56093_i), EC 3.1.3.27
   H2O + 3-(3-sn-phosphatidyl)-sn-glycerol 1-phosphate <=> sn-glycerol 3-phosphate(2-) + phosphate  (intracellular)
   Genes: H681_03205

14. sn-Glycero-3-phosphocholine glycerophosphohydrolase (MNXR2802_i), EC 3.1.4.2, 3.1.4.46
   H2O + L-alpha-glycerophosphocholine <=> H(+) + sn-glycerol 3-phosphate(2-) + choline  (intracellular)
   Genes: H681_16165

15. CDP-diacylglycerol:sn-glycerol-3-phosphate 3-phosphatidyltransferase (MNXR1099_i), EC 2.7.8.5
   H(+) + CMP + 3-(3-sn-phosphatidyl)-sn-glycerol 1-phosphate <=> a CDP-diacylglycerol + sn-glycerol 3-phosphate(2-)  (intracellular)
   Genes: H681_13565

16. CDP-diacylglycerol:phosphatidylglycerol 3-phosphatidyltransferase (MNXR59314_i), EC 2.7.8.-, 2.7.8.5
   H(+) + CMP + a cardiolipin <=> a CDP-diacylglycerol + sn-glycerol 3-phosphate(2-)  (intracellular)
   Genes: H681_00940

17. R07390 (MNXR56282_i), EC 2.7.8.-
   alditol + a cardiolipin <=> 2 sn-glycerol 3-phosphate(2-)  (intracellular)
   Genes: H681_00940

18. ATP:1,2-diacylglycerol 3-phosphotransferase (MNXR1417_i), EC 2.7.1.107
   H(+) + a 1,2-diacylglycerol-3-phosphate + ADP <=> ATP + 1,2-diacyl-sn-glycerol  (intracellular)
   Genes: H681_07795

19. 1,2-diacyl-sn-glycerol 3-phosphate phosphohydrolase (MNXR4097_i), EC 3.1.3.4, 3.1.3.81
   1,2-diacyl-sn-glycerol + phosphate <=> a 1,2-diacylglycerol-3-phosphate + H2O  (intracellular)
   Genes: H681_07795

20. CTP:1,2-diacyl-sn-glycerol 3-phosphotransferase (MNXR61271_i), EC 2.7.1.174
   H(+) + a 1,2-diacylglycerol-3-phosphate + CDP <=> 1,2-diacyl-sn-glycerol + CTP(3-)  (intracellular)
   Genes: H681_07795